Cardiolipin Biosynthesis CL(10:0/16:1(11Z)/16:1(11Z)/24:1(9Z)) (SMP0004540, PW005338)

Organism: Saccharomyces cerevisiae
Category: Metabolite Pathway / Metabolic

Summary
The biosynthesis of cardiolipin (CL) begins in the endoplasmic reticulum. Glycerone phosphate interacts with an NADPH resulting in the release of NADP and glycerol 3-phosphate. Glycerol 3-phosphate reacts with glycerol-3-phosphate O-acyltransferase resulting in the release of 1-acyl-sn-glycerol 3-phosphate (lysophosphatidic acid or LysoPA). The resulting compound reacts with an acyl-CoA via lysophosphatidate acyltransferase, resulting in the release of a phosphatidic acid (PA or 1,2-diacyl-sn-glycerol 3-phosphate). Phosphatidic acid is transported to the mitochondrial outer membrane. Once in, it gets transported into the mitochondrial inner membrane. The phosphatidic acid reacts with cytidine triphosphate through a phosphatidate cytidyltransferase resulting in the release of a CDP-diacylglycerol (CDP-DG). The resulting compound reacts with a glycerol 3-phosphate through a CDP-diacylglycerol-glycerol-3-phosphate 3-phosphatidyltransferase resulting in the release of cytidine monophosphate and phosphatidylglycerophosphate (PGP). PGP reacts with phosphatidylglycerophosphatase GEP4 resulting in the release of phosphatidylglycerol (PG). PG reacts with a CDP-DG through a cardiolipin synthase resulting in the release of CL and cytidine monophosphate. Cardiolipin remodelling begins with the removal of an acyl chain to form 1-monolysocardiolipin (1-MLCL) via the lipase Cld1p. This is followed by the enzyme Taz1p transferring an acyl chain from a phospholipid (e.g. phosphatidylcholine) to reform cardiolipin.

Proteins
Glycerol-3-phosphate O-acyltransferase 2 (GPT2, P36148); Glycerol-3-phosphate O-acyltransferase 1 (SCT1, P32784); acyl-CoA:lyso-phospholipid acyltransferase (ALE1, Q08548); Probable 1-acyl-sn-glycerol-3-phosphate acyltransferase (SLC1, P33333); Lipase 4 (TGL4, P36165); Lysophosphatidic acid:oleoyl-CoA acyltransferase 1 (LOA1, Q06508); Lipase 5 (TGL5, Q12043); CDP-diacylglycerol--glycerol-3-phosphate 3-phosphatidyltransferase (PGS1, P25578); Phosphatidate cytidylyltransferase, mitochondrial (TAM41, P53230); Phosphatidylglycerophosphatase GEP4, mitochondrial (GEP4, P38812); Protein UPS1, mitochondrial (UPS1, Q05776); Mitochondrial distribution and morphology protein 34 (MDM34, P53083); Phosphatidate cytidylyltransferase (CDS1, P38221); Mitochondrial distribution and morphology protein 35 (MDM35, O60200); Maintenance of mitochondrial morphology protein 1 (MMM1, P41800); Mitochondrial distribution and morphology protein 10 (MDM10, P18409); Mitochondrial distribution and morphology protein 12 (MDM12, Q92328); Cardiolipin synthase (CMP-forming) (CRD1, Q07560); lipase Cldp1 (CENPK1137D_3078, N1P9W4); transacylase Taz1p (CENPK1137D_1833, N1NWI7)

Metabolites
(2E)-Hexadecenoyl-CoA; 1-MLCL(0:0/16:0/16:0/16:0); 1-palmitoylglycerol 3-phosphate; 2-MLCL(16:0/16:0/16:0/0:0); CDP-DG(10:0/16:1(11Z)); CDP-DG(16:1(11Z)/24:1(9Z)); CL(10:0/16:1(11Z)/16:1(11Z)/24:1(9Z)); Coenzyme A; Cytidine monophosphate; Cytidine triphosphate; Glycerol 3-phosphate; Glycerone phosphate; Hydrogen Ion; NADP; NADPH; PA(10:0/16:1(11Z)); PG(16:0/16:0); PGP(16:0/16:0); Palmityl-CoA; Phosphate; Pyrophosphate; Water

Reactions and transport
1. Hydrogen Ion + Glycerone phosphate + NADPH => NADP + Glycerol 3-phosphate
2. (2E)-Hexadecenoyl-CoA + Glycerol 3-phosphate => Coenzyme A + 1-palmitoylglycerol 3-phosphate; catalysed by Glycerol-3-phosphate O-acyltransferase (GPT2, SCT1)
3. Palmityl-CoA + 1-palmitoylglycerol 3-phosphate => Coenzyme A + PA(10:0/16:1(11Z)); catalysed by oleoyl-CoA: lysophosphatidate acyltransferase (LOA1, ALE1, TGL4, SLC1, TGL5)
4. Transport: PA(10:0/16:1(11Z)) [Endoplasmic Reticulum] => PA(10:0/16:1(11Z)) [Mitochondrial Outer Membrane]; transporter: ERMES COMPLEX (MMM1, MDM12, MDM10, MDM34)
5. Transport: PA(10:0/16:1(11Z)) [Mitochondrial Outer Membrane] => PA(10:0/16:1(11Z)) [Inner Membrane]; transporter: Ups1/Mdm35p heterodimer (UPS1, MDM35)
6. PA(10:0/16:1(11Z)) + Cytidine triphosphate + Hydrogen Ion => Pyrophosphate + CDP-DG(10:0/16:1(11Z)); catalysed by Phosphatidate cytidylyltransferase (CDS1, TAM41); EC 2.7.7.41
7. CDP-DG(10:0/16:1(11Z)) + Glycerol 3-phosphate => Cytidine monophosphate + PGP(16:0/16:0) + Hydrogen Ion; catalysed by CDP-diacylglycerol--glycerol-3-phosphate 3-phosphatidyltransferase (PGS1); EC 2.7.8.5
8. Water + PGP(16:0/16:0) => PG(16:0/16:0) + Phosphate; catalysed by Phosphatidylglycerophosphatase GEP4, mitochondrial (GEP4); EC 3.1.3.27
9. PG(16:0/16:0) + CDP-DG(16:1(11Z)/24:1(9Z)) => Cytidine monophosphate + Hydrogen Ion + CL(10:0/16:1(11Z)/16:1(11Z)/24:1(9Z)); catalysed by Cardiolipin synthase (CMP-forming) (CRD1); EC 2.7.8.41
10. CL(10:0/16:1(11Z)/16:1(11Z)/24:1(9Z)) => CL(10:0/16:1(11Z)/16:1(11Z)/24:1(9Z)) (the change is not specified)
11. CL(10:0/16:1(11Z)/16:1(11Z)/24:1(9Z)) => 1-MLCL(0:0/16:0/16:0/16:0); catalysed by lipase Cldp1 (CENPK1137D_3078)
12. 1-MLCL(0:0/16:0/16:0/16:0) => 2-MLCL(16:0/16:0/16:0/0:0)
13. 2-MLCL(16:0/16:0/16:0/0:0) => 2-MLCL(16:0/16:0/16:0/0:0) (the change is not specified)
14. 2-MLCL(16:0/16:0/16:0/0:0) => CL(10:0/16:1(11Z)/16:1(11Z)/24:1(9Z)); catalysed by transacylase Taz1p (CENPK1137D_1833)

References
PMID 8196651, PMID 7961476, PMID 15210723, PMID 7476212, PMID 8789261, PMID 9169874, PMID 11544256, PMID 8196765, PMID 24374639, PMID 7608137, PMID 1332308, PMID 8972579, PMID 8203164